Staphylococcus_aureus_subsp._aureus_N315_GCF_000009645.1 (wupeng1998/PEAR): genome-scale metabolic model of Staphylococcus aureus subsp. aureus N315
File Staphylococcus_aureus_subsp._aureus_N315_GCF_000009645.1.xml in the GitHub repository wupeng1998/PEAR.

The model has 1314 reactions, 1206 metabolites and 807 genes. Metabolites by compartment: cytosol 999, extracellular space 171, periplasm 36.
The model file names no subsystems; reactions are grouped by the subsystem or pathway that their identifiers have in BiGG, VMH, KEGG or MetaCyc, so a group may be only a fragment of its pathway.

Subsystems (reactions, genes):
- Transport: 131, 154
- Cofactor and Prosthetic Group Biosynthesis: 118, 98
- Lipid Metabolism: 115, 18
- Nucleotide Salvage Pathway: 70, 32
- Inorganic Ion Transport and Metabolism: 65, 14
- Reactions with no subsystem: 62, 63
- Cofactor and Prosthetic Group Metabolism: 48, 48
- Alternate Carbon Metabolism: 43, 46
- Cell Envelope Biosynthesis: 38, 32
- Amino Acid Metabolism: 36, 16
- Transport, extracellular: 29, 60
- Cell Wall/Membrane/Envelope Metabolism: 26, 32
- Arginine and proline metabolism: 24, 23
- Purine and Pyrimidine Biosynthesis: 22, 25
- Transport, Outer Membrane Porin: 22, 0
- Tyrosine, Tryptophan, and Phenylalanine Metabolism: 21, 19
- Carbohydrate Metabolism: 21, 16
- Exchange and demand reactions: 21, 0
- Glycolysis / Gluconeogenesis: 20, 26
- Pyrimidine metabolism: 17, 5
- Valine, leucine, and isoleucine metabolism: 15, 13
- Methionine Metabolism: 14, 12
- Threonine and Lysine Metabolism: 13, 15
- Pentose phosphate pathway: 13, 10
- Transport, Inner Membrane: 13, 1
- Pyruvate metabolism: 12, 16
- Citric Acid Cycle: 12, 10
- Histidine metabolism: 12, 14
- Membrane Lipid Metabolism: 9, 12
- Folate Metabolism: 9, 8
- Glycine and Serine Metabolism: 9, 9
- Energy Production and Conversion: 9, 19
- Nucleotides and nucleic acids: 8, 3
- Lysine biosynthesis: 7, 8
- Thiamine metabolism: 7, 6
- Nitrogen metabolism: 7, 11
- Sterol Biosynthesis: 7, 4
- Glutamate metabolism: 6, 7
- Lipopolysaccharide Biosynthesis / Recycling: 6, 4
- Fructose and mannose metabolism: 5, 6
- Purine metabolism: 5, 6
- Alanine and Aspartate Metabolism: 5, 5
- Oxidative Phosphorylation: 5, 6
- Cysteine Metabolism: 5, 4
- Starch and sucrose metabolism: 4, 6
- Drug metabolism - other enzymes: 4, 4
- Folate biosynthesis: 4, 4
- Glycerophospholipid metabolism: 4, 10
- Nucleotide Metabolism: 4, 5
- Transport, Outer Membrane: 4, 0
- Metabolite Repair: 4, 0
- Glycine, serine and threonine metabolism: 3, 5
- Biotin metabolism: 3, 3
- Amino sugar and nucleotide sugar metabolism: 3, 3
- Peptidoglycan biosynthesis: 3, 5
- Terpenoid backbone biosynthesis: 3, 2
- Methylglyoxal Metabolism: 3, 1
- Anaplerotic Reactions: 3, 3
- Valine, leucine and isoleucine degradation: 3, 3
- Membrane bioenergetics: 3, 15
- NAD Metabolism: 3, 4
- Glutathione metabolism: 2, 3
- Methane metabolism: 2, 2
- Selenocompound metabolism: 2, 3
- Butanoate metabolism: 2, 2
- Glyoxylate Metabolism: 2, 2
- TCA cycle: 2, 4
- Riboflavin metabolism: 2, 2
- Teichoic acid biosynthesis: 2, 3
- Aminosugar metabolism: 2, 2
- Inositol phosphate metabolism: 2, 1
- Sulfur metabolism: 2, 2
- Intracellular source/sink: 2, 2
- Other Amino Acid Metabolism: 2, 2
- Cholesterol metabolism: 2, 3
- Nucleotides: 2, 2
- Biomass and maintenance functions: 2, 0
- Intracellular demand: 2, 1
- Pantothenate and CoA biosynthesis: 1, 1
- Citrate cycle (TCA cycle): 1, 3
- Tryptophan metabolism: 1, 1
- Styrene degradation: 1, 1
- Galactose metabolism: 1, 3
- Penicillin and cephalosporin biosynthesis: 1, 1
- Biosynthesis of ansamycins: 1, 1
- Naphthalene degradation: 1, 1
- Arachidonic acid metabolism: 1, 2
- Ascorbate and aldarate metabolism: 1, 2
- Geraniol degradation: 1, 1
- Insect hormone biosynthesis: 1, 2
- Drug metabolism - cytochrome P450: 1, 1
- ketogluconate metabolism: 1, 1
- molybdenum cofactor biosynthesis: 1, 1
- Carotenoid biosynthesis: 1, 1
- pyridoxal 5'-phosphate biosynthesis II: 1, 2
- fatty acid elongation -- saturated: 1, 1
- heterolactic fermentation: 1, 1
- UDP-N-acetyl-beta-L-fucosamine biosynthesis: 1, 1
- ribose phosphorylation: 1, 1
- IMP Biosynthesis: 1, 1
- Urea cycle/amino group metabolism: 1, 1
- Nicotinate and nicotinamide metabolism: 1, 1
- Vitamins & Cofactor Biosynthesis: 1, 1
- Tetrahydrobiopterin: 1, 1
- Raffinose Metabolism: 1, 1
- Calvin cycle/Pentose phosphate pathway: 1, 1
- Aromatic Compounds Degradation, Toluene Pathway: 1, 1
- Pentose and glucuronate interconversions: 1, 1
- Channel-type facilitator: 1, 3
- Urea cycle and metabolism of amino groups: 1, 1
- Lipids: 1, 1
- Coenzymes and prosthetic groups: 1, 1
- Carbohydrates and related molecules: 1, 6
- Secondary transporters: 1, 2
- Amino acid metabolism: Alanine, Aspartate and Glutamate metabolism: 1, 1
- Alanine, aspartate and glutamate metabolism: 1, 1
- Sulfite metabolism: 1, 1
- Alternate Carbon and Nitrogen source, Amines and Polyamines Metabolism: 1, 1
- ROS Detoxification: 1, 2
- Stickland Reaction: 1, 1
- ARG transport: 1, 1
- Fatty acid elongation: 1, 2
- Porphyrin and chlorophyll metabolism: 1, 1
- UREA CYCLE: 1, 7
- Glycerolipid metabolism: 1, 1
- Gluconeogenesis: 1, 1
- Phenylalanine, tyrosine and tryptophan biosynthesis: 1, 3
- Peptidoglycan Metabolism: 1, 1
- PEP-dependent transporter: 1, 2
- tRNA charging: 1, 1
- Alternate Carbon: 1, 0
- One carbon pool by folate: 1, 2
- Vitamins and Cofactor Biosynthesis: 1, 1
- Central Metabolism: 1, 1
- Purine metabolism (De novo): 1, 2
- Amino acids and related molecules: 1, 1
- Amino acid metabolism: Lysine biosynthesis: 1, 1
- Ubiquinone and other terpenoid-quinone biosynthesis: 1, 1

Biomass reaction biomass: 0.000223 10-Formyltetrahydrofolate + 0.513689 L-Alanine + 0.000223 S-Adenosyl-L-methionine + 0.295792 L-Arginine + 0.241055 L-Asparagine + 0.241055 L-Aspartate + 54.1248 ATP + 0.005205 Calcium + 0.005205 Chloride + 0.000576 Coenzyme A + 0.0001 Co2+ + 0.133508 CTP + 0.000709 Copper + 0.09158 L-Cysteine + 0.026166 DATP + 0.027017 DCTP + 0.027017 DGTP + 0.026166 DTTP + 0.000223 Flavin adenine dinucleotide oxidized + 0.006715 Fe2+ + 0.007808 Iron (Fe3+) + 0.26316 L-Glutamine + 0.26316 L-Glutamate + 0.612638 Glycine + 0.215096 GTP + 48.6015 H2O + 0.094738 L-Histidine + 0.290529 L-Isoleucine + 0.195193 Potassium + 0.450531 L-Leucine + 0.343161 L-Lysine + 0.153686 L-Methionine + 0.008675 Magnesium + 0.000223 5,10-Methylenetetrahydrofolate + 0.000691 Manganese + 0.0001 Menaquinol 8 + 0.001831 Nicotinamide adenine dinucleotide + 0.000447 Nicotinamide adenine dinucleotide phosphate + 0.185265 L-Phenylalanine + 0.221055 L-Proline + 0.000223 Pyridoxal 5'-phosphate + 0.000223 Riboflavin + 0.215792 L-Serine + 0.004338 Sulfate + 0.000223 5,6,7,8-Tetrahydrofolate + 0.000223 Thiamine diphosphate + 0.253687 L-Threonine + 0.056843 L-Tryptophan + 0.137896 L-Tyrosine + 0.1 Undecaprenyl-diphospho-N-acetylmuramoyl-(N-acetylglucosamine)-L-ala-D-glu-meso-2,6-diaminopimeloyl-D-ala-D-ala + 0.144104 UTP + 0.423162 L-Valine + 0.000341 Zinc => 53.95 ADP + 53.95 H+ + 53.9457 Phosphate + 0.773903 Diphosphate